One subsystem of Pseudomonas_aeruginosa_H27930_SEED_model (liaochen1988/Source_code_for_Pseudomonas_Metabolomics_Paper), a genome-scale metabolic model of Pseudomonas aeruginosa: 7 reactions and 26 genes.
The model file names no subsystems; reactions are grouped by the subsystem or pathway that their identifiers have in BiGG, VMH, KEGG or MetaCyc, so a group may be only a fragment of its pathway.

- NAD + (S)-3-Hydroxybutyryl-CoA <=> NADH + H+ + Acetoacetyl-CoA in the cytosol_0. (S)-3-Hydroxybutanoyl-CoA:NAD+ oxidoreductase (EC 1.1.1.211, 1.1.1.35), encoded by ((fig|287.6617.peg.3657 or fig|287.6617.peg.2577 or fig|287.6617.peg.3545 or fig|287.6617.peg.5754 or fig|287.6617.peg.2039) and unknown gene) or (fig|287.6617.peg.3657 or fig|287.6617.peg.2577 or fig|287.6617.peg.3545 or fig|287.6617.peg.5754 or fig|287.6617.peg.2039).
- 2 Acetyl-CoA <=> CoA + Acetoacetyl-CoA in the cytosol_0. Acetyl-CoA:acetyl-CoA C-acetyltransferase (EC 2.3.1.9), encoded by (fig|287.6617.peg.1110 or fig|287.6617.peg.2578 or fig|287.6617.peg.5332 or fig|287.6617.peg.1584 or fig|287.6617.peg.3546 or fig|287.6617.peg.2040) or (fig|287.6617.peg.3196 or fig|287.6617.peg.1584 or fig|287.6617.peg.3546 or fig|287.6617.peg.1110 or fig|287.6617.peg.2578 or fig|287.6617.peg.1460).
- FAD + H+ + Glutaryl-CoA <=> CO2 + Crotonyl-CoA + FADH2 in the cytosol_0. Glutaryl-CoA:(acceptor) 2,3-oxidoreductase (decarboxylating) (EC 1.3.99.7), encoded by fig|287.6617.peg.480.
- Crotonyl-CoA + FADH2 => FAD + H+ + Butyryl-CoA in the cytosol_0. Butanoyl-CoA:oxygen 2-oxidoreductase (EC 1.3.3.6, 1.3.8.1, 1.3.99.-), encoded by fig|287.6617.peg.3182.
- (S)-3-Hydroxybutyryl-CoA <=> H2O + Crotonyl-CoA in the cytosol_0. (S)-3-Hydroxybutanoyl-CoA hydro-lyase (EC 4.2.1.-, 4.2.1.17, 4.2.1.55), encoded by fig|287.6617.peg.3545 or fig|287.6617.peg.5754 or fig|287.6617.peg.4278 or fig|287.6617.peg.1612 or fig|287.6617.peg.2321 or fig|287.6617.peg.2039 or fig|287.6617.peg.2240 or fig|287.6617.peg.4718.
- NAD + 1-Alcohol <=> NADH + H+ + RCHO in the cytosol_0. primary_alcohol:NAD+ oxidoreductase (EC 1.1.1.1, 1.1.1.71), encoded by fig|287.6617.peg.6002 or fig|287.6617.peg.3206 or fig|287.6617.peg.2878 or fig|287.6617.peg.3070 or fig|287.6617.peg.4139 or fig|287.6617.peg.5752.
- (S)-3-Hydroxybutyryl-CoA <=> (R)-3-Hydroxybutanoyl-CoA in the cytosol_0. (S)-3-Hydroxybutanoyl-CoA 3-epimerase (EC 5.1.2.3), encoded by (fig|287.6617.peg.2039 or fig|287.6617.peg.5754 or fig|287.6617.peg.3545) or (fig|287.6617.peg.2039 or fig|287.6617.peg.5754 or fig|287.6617.peg.3545).

Subsystem: Fatty Acid Degradation